alpha-Linolenic acid metabolism in Corynebacterium urealyticum DSM 7111
Subsystem of Path2Models BMID000000142317, a genome-scale metabolic model of Corynebacterium urealyticum DSM 7111. It holds 3 reactions and 1 gene.
The model assigns no subsystems; reactions are grouped by the KEGG pathway of their KEGG reaction, so a group may be only a fragment of its pathway. Arrows are two-way because the pipeline did not curate directions.

reaction | equation | compartment | EC | gene rule | PMID
MNXR60557_i: R07896 | FADH2 + OPC4-trans-2-enoyl-CoA <=> OPC4-CoA + FAD | intracellular | 1.3.3.6 | CU7111_1778 | -
MNXR60556_i: R07892 | FADH2 + OPC6-trans-2-enoyl-CoA <=> OPC6-CoA + FAD | intracellular | 1.3.3.6 | CU7111_1778 | -
MNXR60555_i: R07888 | FADH2 + OPC8-trans-2-enoyl-CoA <=> OPC8-CoA + FAD | intracellular | 1.3.3.6 | CU7111_1778 | -